Pathway: Inositol phosphate metabolism - Planococcus sp. MB-3u-03
KEGG pathway plx00562
Organism: Planococcus sp. MB-3u-03 (Prokaryotes > Bacteria > Bacilli > Planococcus)
Derived from the reference map by orthology, which does not show that the pathway is active here.
Class: Metabolism > Carbohydrate metabolism

## Reactions
  1D-myo-Inositol 3-phosphate => myo-Inositol. 1D-myo-Inositol 3-phosphate + H2O <=> myo-Inositol + Orthophosphate (R01187, EC 3.1.3.25). Catalysed by myo-inositol-1(or 4)-monophosphatase: CW734_11850.
  Inositol 1-phosphate => myo-Inositol. Inositol 1-phosphate + H2O <=> myo-Inositol + Orthophosphate (R01185, EC 3.1.3.25). Catalysed by myo-inositol-1(or 4)-monophosphatase: CW734_11850.
  3-Oxopropanoate => Acetyl-CoA. 3-Oxopropanoate + CoA + NAD+ <=> Acetyl-CoA + CO2 + NADH + H+ (R00705, EC 1.2.1.18, 1.2.1.27). Catalysed by malonate-semialdehyde dehydrogenase (acetylating) / methylmalonate-semialdehyde dehydrogenase: mmsA (CW734_04415).
  3-Oxopropanoate => Acetyl-CoA. 3-Oxopropanoate + CoA + NADP+ <=> Acetyl-CoA + CO2 + NADPH + H+ (R00706, EC 1.2.1.18). Catalysed by malonate-semialdehyde dehydrogenase (acetylating) / methylmalonate-semialdehyde dehydrogenase: mmsA.
  Glycerone phosphate => D-Glyceraldehyde 3-phosphate. D-Glyceraldehyde 3-phosphate <=> Glycerone phosphate (R01015, EC 5.3.1.1). Catalysed by triosephosphate isomerase (TIM): CW734_07040.
  myo-Inositol 4-phosphate => myo-Inositol. myo-Inositol 4-phosphate + H2O <=> myo-Inositol + Orthophosphate (R01186, EC 3.1.3.25). Catalysed by myo-inositol-1(or 4)-monophosphatase: CW734_11850.
  scyllo-Inositol <=> 2,4,6/3,5-Pentahydroxycyclohexanone. scyllo-Inositol + NADP+ <=> 2,4,6/3,5-Pentahydroxycyclohexanone + NADPH + H+ (R09954, EC 1.1.1.-). Catalysed by scyllo-inositol 2-dehydrogenase (NADP+): CW734_04885, CW734_09555.
